# Viral life cycle - HIV-1 - Burkholderia pseudomallei HBPUB10134a
KEGG pathway bpsh03250
Organism: Burkholderia pseudomallei HBPUB10134a (Prokaryotes > Bacteria > Betaproteobacteria > Burkholderia)
Projected from a reference pathway through KEGG orthologs, so not all of it need apply to this organism.
Class: Genetic Information Processing > Information processing in viruses

## Genes
  DR55_2334: cyclophilin type peptidyl-prolyl cis-trans isomerase/CLD family protein [K03767; EC 5.2.1.8]
